One subsystem of SRR9222181.asm1 (Gibbons-Lab/2021_microbiome_course_data), a genome-scale metabolic model of an organism or community that the file does not name: 40 reactions and 49 genes.
The model file names no subsystems; reactions are grouped by the subsystem or pathway that their identifiers have in BiGG, VMH, KEGG or MetaCyc, so a group may be only a fragment of its pathway.

reaction | equation | compartment | EC | gene rule | PMID
ATP synthase (four protons for one ATP) (periplasm) | ADP [cytosol] + 4 H+ [periplasm] + Phosphate [cytosol] ⇌ ATP [cytosol] + H2O [cytosol] + 3 H+ [cytosol] | several | 3.6.3.14 | (k141_120_31 and k141_120_32 and k141_120_35 and k141_120_36 and k141_120_37 and k141_120_38) or (k141_120_31 and k141_120_32 and k141_120_34 and k141_120_35 and k141_120_36 and k141_120_37 and k141_120_38) or (k141_120_31 and k141_120_32 and k141_120_33 and k141_120_34 and k141_120_35 and k141_120_36 and k141_120_37 and k141_120_38) | -
Ubiquinol   cytochrome c reductase | 2 Ferricytochrome c C42H52FeN8O6S2 [cytosol] + 2 H+ [cytosol] + Ubiquinol-8 [cytosol] → 2 Ferrocytochrome c C42H53FeN8O6S2 [cytosol] + 2 H+ [periplasm] + Ubiquinone-8 [cytosol] | several | - | - | -
Cytochrome oxidase bd (ubiquinol-8: 2 protons) | 2 H+ [cytosol] + 0.5 O2 [cytosol] + Ubiquinol-8 [cytosol] → H2O [cytosol] + 2 H+ [extracellular space] + Ubiquinone-8 [cytosol] | several | - | k141_778_18 or (k141_778_17 and k141_778_18) | -
Cytochrome oxidase bd (ubiquinol-8: 2 protons) (periplasm) | 2 H+ [cytosol] + 0.5 O2 [cytosol] + Ubiquinol-8 [cytosol] → H2O [cytosol] + 2 H+ [periplasm] + Ubiquinone-8 [cytosol] | several | - | k141_778_18 or (k141_778_17 and k141_778_18) | -
Formate dehydrogenase (quinone-8) (periplasm) | Formate [periplasm] + 2 H+ [cytosol] + Ubiquinone-8 [cytosol] → CO2 [periplasm] + H+ [periplasm] + Ubiquinol-8 [cytosol] | several | - | k141_118_2 or (k141_118_2 and k141_255_7) | -
Formate dehydrogenase (quinone-8) (periplasm) | Formate [periplasm] + 2 H+ [cytosol] + Ubiquinone-8 [cytosol] → CO2 [cytosol] + H+ [periplasm] + Ubiquinol-8 [cytosol] | several | 1.2.2.1 | k141_118_2 and k141_255_7 | -
Glycerol-3-phosphate dehydrogenase (ubiquinone-8) | Glycerol 3-phosphate + Ubiquinone-8 → Dihydroxyacetone phosphate + Ubiquinol-8 | cytosol | - | k141_638_14 | -
Hydrogenase (ubiquinone-8: 2 protons) (periplasm) | Hydrogen [cytosol] + 2 H+ [cytosol] + Ubiquinone-8 [cytosol] → 2 H+ [periplasm] + Ubiquinol-8 [cytosol] | several | - | k141_157_24 or k141_2_40 or k141_79_31 or (k141_157_23 and k141_157_24) or (k141_157_24 and k141_255_8) or (k141_157_24 and k141_681_8) or (k141_157_24 and k141_79_31) or (k141_157_23 and k141_157_24 and k141_157_25) | -
D-lactate dehydrogenase | D-Lactate + Ubiquinone-8 → Pyruvate + Ubiquinol-8 | cytosol | - | k141_613_3 | -
NADPH Quinone Reductase (Ubiquinone-8) | H+ + Nicotinamide adenine dinucleotide phosphate - reduced + Ubiquinone-8 → Nicotinamide adenine dinucleotide phosphate + Ubiquinol-8 | cytosol | - | k141_483_119 or k141_613_16 | -
Nitrate reductase (Ubiquinol-8) | 2 H+ [cytosol] + Nitrate [cytosol] + Ubiquinol-8 [cytosol] → H2O [cytosol] + 2 H+ [extracellular space] + Nitrite [cytosol] + Ubiquinone-8 [cytosol] | several | - | k141_800_13 or (k141_800_13 and k141_800_15) | -
Nitrate reductase (Ubiquinol-8) (periplasm) | 2 H+ [cytosol] + Nitrate [cytosol] + Ubiquinol-8 [cytosol] → H2O [cytosol] + 2 H+ [periplasm] + Nitrite [cytosol] + Ubiquinone-8 [cytosol] | several | - | (k141_800_13 and k141_800_15 and k141_800_16) or (k141_800_11 and k141_800_13 and k141_800_15 and k141_800_16) | -
Polyphosphate kinase | ATP + Phosphate → ADP + Diphosphate | cytosol | - | k141_278_15 or k141_283_12 | -
Polyphosphate kinase | ATP + Diphosphate → ADP + Inorganic triphosphate | cytosol | - | k141_278_15 or k141_283_12 | -
Quinol monooxygenase (Ubiquinol-8) | 2 O2 + Ubiquinol-8 → 2 H+ + 2 Superoxide anion + Ubiquinone-8 | cytosol | - | - | -
Succinate dehyrdogenase | Flavin adenine dinucleotide reduced + Ubiquinone-8 → Flavin adenine dinucleotide oxidized + Ubiquinol-8 | cytosol | - | k141_268_11 or (k141_813_17 and k141_813_18) | -
Succinate dehydrogenase (irreversible) | Ubiquinone-8 + Succinate → Fumarate + Ubiquinol-8 | cytosol | - | k141_268_11 or k141_483_76 | -
Tetrathionate Dehydrogenase ubiquinone 8  periplasm | Ubiquinol-8 [cytosol] + Tetrathionate [periplasm] → 2 H+ [periplasm] + Ubiquinone-8 [cytosol] + 2 Thiosulfate [periplasm] | several | - | k141_453_57 and k141_453_58 | -
Thiosulfate Dehydrogenase menaquinone 8  periplasm | 2 H+ [periplasm] + Menaquinol 8 [cytosol] + Thiosulfate [periplasm] → Hydrogen sulfide [periplasm] + 2 H+ [cytosol] + Menaquinone 8 [cytosol] + Sulfite [periplasm] | several | - | k141_521_24 and k141_610_25 | -
Formate Dehydrogenase (menaquinone-8) (periplasm) | Formate [periplasm] + 2 H+ [cytosol] + Menaquinone 8 [cytosol] → CO2 [periplasm] + H+ [periplasm] + Menaquinol 8 [cytosol] | several | - | k141_118_2 or (k141_118_2 and k141_255_7) | -
Cytochrome oxidase bd (menaquinol-8: 2 protons) (periplasm) | 2 H+ [cytosol] + Menaquinol 8 [cytosol] + 0.5 O2 [cytosol] → H2O [cytosol] + 2 H+ [periplasm] + Menaquinone 8 [cytosol] | several | - | (k141_778_17 and k141_778_18) or (k141_157_22 and k141_778_17 and k141_778_18) | -
Formate Dehydrogenase (menaquinone-8) (periplasm) | Formate [periplasm] + 2 H+ [cytosol] + Menaquinone 8 [cytosol] → CO2 [cytosol] + H+ [periplasm] + Menaquinol 8 [cytosol] | several | 1.2.2.1 | k141_118_2 and k141_255_7 | -
Dimethyl sulfoxide reductase (Menaquinol 8) (periplasm) | Dimethyl sulfoxide [periplasm] + Menaquinol 8 [cytosol] → Dimethyl sulfide [periplasm] + H2O [periplasm] + Menaquinone 8 [cytosol] | several | - | k141_231_5 or k141_317_14 or (k141_317_14 and k141_317_15) | -
Glycerol-3-phosphate dehydrogenase (menaquinone-8) | Glycerol 3-phosphate + Menaquinone 8 → Dihydroxyacetone phosphate + Menaquinol 8 | cytosol | - | k141_638_14 | -
Nitrate reductase (Menaquinol-8) | 2 H+ [cytosol] + Menaquinol 8 [cytosol] + Nitrate [cytosol] → H2O [cytosol] + 2 H+ [extracellular space] + Menaquinone 8 [cytosol] + Nitrite [cytosol] | several | - | k141_800_13 and k141_800_15 | -
Hydrogenase (menaquinone8: 2 protons) (periplasm) | Hydrogen [cytosol] + 2 H+ [cytosol] + Menaquinone 8 [cytosol] → 2 H+ [periplasm] + Menaquinol 8 [cytosol] | several | - | k141_157_24 or (k141_157_23 and k141_157_24) or (k141_157_24 and k141_255_8) or (k141_157_23 and k141_157_24 and k141_157_25) | -
Nitrate reductase (Menaquinol-8) (periplasm) | 2 H+ [cytosol] + Menaquinol 8 [cytosol] + Nitrate [cytosol] → H2O [cytosol] + 2 H+ [periplasm] + Menaquinone 8 [cytosol] + Nitrite [cytosol] | several | - | (k141_800_11 and k141_800_13 and k141_800_15) or (k141_800_13 and k141_800_15 and k141_800_16) or (k141_800_11 and k141_800_13 and k141_800_15 and k141_800_16) | -
NADPH Quinone Reductase (Menaquinone-8) | H+ + Menaquinone 8 + Nicotinamide adenine dinucleotide phosphate - reduced → Menaquinol 8 + Nicotinamide adenine dinucleotide phosphate | cytosol | - | k141_483_119 or k141_497_13 or k141_613_16 | -
Tetrathionate Dehydrogenase menaquinone 8  periplasm | Menaquinol 8 [cytosol] + Tetrathionate [periplasm] → 2 H+ [periplasm] + Menaquinone 8 [cytosol] + 2 Thiosulfate [periplasm] | several | - | k141_453_57 and k141_453_58 | -
Thiosulfate Dehydrogenase Demethylmenaquinol 8  periplasm | 2-Demethylmenaquinol 8 [cytosol] + 2 H+ [periplasm] + Thiosulfate [periplasm] → 2-Demethylmenaquinone 8 [cytosol] + Hydrogen sulfide [periplasm] + 2 H+ [cytosol] + Sulfite [periplasm] | several | - | k141_521_24 and k141_610_25 | -
Hydrogenase (Demethylmenaquinone-8: 2 protons) (periplasm) | 2-Demethylmenaquinone 8 [cytosol] + Hydrogen [cytosol] + 2 H+ [cytosol] → 2-Demethylmenaquinol 8 [cytosol] + 2 H+ [periplasm] | several | 1.18.99.1 | k141_157_24 or (k141_157_23 and k141_157_24) or (k141_157_24 and k141_255_8) or (k141_157_23 and k141_157_24 and k141_157_25) | -
Dimethyl sulfoxide reductase (Demethylmenaquinol 8) (periplasm) | 2-Demethylmenaquinol 8 [cytosol] + Dimethyl sulfoxide [periplasm] → 2-Demethylmenaquinone 8 [cytosol] + Dimethyl sulfide [periplasm] + H2O [periplasm] | several | - | k141_231_5 or k141_317_14 or (k141_317_14 and k141_317_15) | -
NADPH Quinone Reductase (2-Demethylmenaquinone-8) | 2-Demethylmenaquinone 8 + H+ + Nicotinamide adenine dinucleotide phosphate - reduced → 2-Demethylmenaquinol 8 + Nicotinamide adenine dinucleotide phosphate | cytosol | - | k141_483_119 or k141_613_16 | -
Tetrathionate Dehydrogenase Demethylmenaquinol 8 periplasm | 2-Demethylmenaquinol 8 [cytosol] + Tetrathionate [periplasm] → 2-Demethylmenaquinone 8 [cytosol] + 2 H+ [periplasm] + 2 Thiosulfate [periplasm] | several | - | k141_453_57 and k141_453_58 | -
Thiosulfate Dehydrogenase ubiquinone 8  periplasm | 2 H+ [periplasm] + Ubiquinol-8 [cytosol] + Thiosulfate [periplasm] → Hydrogen sulfide [periplasm] + 2 H+ [cytosol] + Ubiquinone-8 [cytosol] + Sulfite [periplasm] | several | - | k141_521_24 and k141_610_25 | -
Trimethylamine N-oxide reductase (demethylmenaquinol 8) (periplasm) | 2-Demethylmenaquinol 8 [cytosol] + H+ [periplasm] + Trimethylamine N-oxide [periplasm] → 2-Demethylmenaquinone 8 [cytosol] + H2O [periplasm] + Trimethylamine [periplasm] | several | - | k141_231_5 or k141_610_17 | -
Trimethylamine N-oxide reductase (menaquinol 8) (periplasm) | H+ [periplasm] + Menaquinol 8 [cytosol] + Trimethylamine N-oxide [periplasm] → H2O [periplasm] + Menaquinone 8 [cytosol] + Trimethylamine [periplasm] | several | - | k141_231_5 or k141_610_17 | -
Trithionate Reductase | Menaquinol 8 [cytosol] + Trithionate [periplasm] → 4 H+ [cytosol] + Menaquinone 8 [cytosol] + Sulfite [periplasm] + Thiosulfate [periplasm] | several | - | k141_453_57 and k141_453_58 | -
Thioredoxin reductase (NADPH) | H+ + Nicotinamide adenine dinucleotide phosphate - reduced + Oxidized thioredoxin → Nicotinamide adenine dinucleotide phosphate + Reduced thioredoxin | cytosol | 1.6.4.5, 1.8.1.9 | k141_129_10 or k141_157_81 or k141_271_7 or k141_493_26 or (k141_129_10 and k141_157_81) or (k141_129_10 and k141_157_81 and k141_587_18 and k141_643_32) | -
Trithionate Reductase | Ubiquinol-8 [cytosol] + Trithionate [extracellular space] → 4 H+ [cytosol] + Ubiquinone-8 [cytosol] + Sulfite [extracellular space] + Thiosulfate [extracellular space] | several | - | k141_453_57 and k141_453_58 | -

Genes: k141_120_31, k141_120_32, k141_120_35, k141_120_36, k141_120_37, k141_120_38, k141_120_34, k141_120_33, k141_778_18, k141_778_17, k141_157_22, k141_231_5, k141_317_14, k141_317_15, k141_118_2, k141_255_7, k141_638_14, k141_157_24, k141_2_40, k141_79_31, k141_157_23, k141_255_8, k141_681_8, k141_157_25, k141_613_3, k141_483_119, k141_613_16, k141_497_13, k141_800_13, k141_800_15, k141_800_16, k141_800_11, k141_278_15, k141_283_12, k141_268_11, k141_813_17, k141_813_18, k141_483_76, k141_453_57, k141_453_58, k141_610_17, k141_129_10, k141_157_81, k141_271_7, k141_493_26, k141_587_18, k141_643_32, k141_521_24, k141_610_25

Subsystem: Oxidative Phosphorylation